Metabolism of xenobiotics by cytochrome P450 in Bacteroides ovatus
Subsystem of 1912896.5 (emmamglass/ProbioticsAndWomensHealth), a genome-scale metabolic model of Bacteroides ovatus. It holds 20 reactions and 4 genes.
The model file names no subsystems; reactions are grouped by the subsystem or pathway that their identifiers have in BiGG, VMH, KEGG or MetaCyc, so a group may be only a fragment of its pathway.
The model names genes by KEGG entries, such as bfr:BF1290. These are probably homologs, not this organism's own genes.

1. Trichloroethanol:NAD+ oxidoreductase (rxn32682_c), EC 1.1.1.1
   Chloral hydrate + NADH + H+ ⇌ Trichloroethanol + H2O + NAD  (cytosol)
   Genes: bfr:BF1290 or bvu:BVU_0760

2. glutathione-S-transferase (rxn16246_c), EC 2.5.1.18
   2,3-Epoxyaflatoxin B1 + GSH ⇌ Aflatoxin B1exo-8,9-epoxide-GSH  (cytosol)
   Genes: mrm:A7982_02346 or hsi:BOX17_13615

3. 1,1-Dichloroethylene-Epoxide:Glutathione S-(Chloroepoxyethyl)Transferase [2-(S-Glutathionyl)Acetyl-Chloride-Forming] (rxn04895_c), EC 2.5.1.18
   2,2-Dichlorooxirane + GSH ⇌ 2-(S-Glutathionyl)acetyl chloride + Cl- + H+  (cytosol)
   Genes: mrm:A7982_02346 or hsi:BOX17_13615

4. Trichloroethene:Glutathione S-(1,2-Dichlorovinyl)Transferase (rxn04903_c), EC 2.5.1.18
   TCE + GSH ⇌ DCVG + H+ + Cl-  (cytosol)
   Genes: mrm:A7982_02346 or hsi:BOX17_13615

5. 2-(S-Glutathionyl)Acetyl-Chloride:Glutathione 2-(S-Glutathionyl)Acetyltransferase (rxn07181_c), EC 2.5.1.18
   GSH + 2-(S-Glutathionyl)acetyl chloride ⇌ 2-(S-Glutathionyl)acetyl glutathione + H+ + Cl-  (cytosol)
   Genes: mrm:A7982_02346 or hsi:BOX17_13615

6. Chloroacetyl-Chloride:Glutathione S-Chloroacetyltransferase (rxn04896_c), EC 2.5.1.18
   Chloroacetyl chloride + GSH ⇌ S-(2-Chloroacetyl)glutathione + H+ + Cl-  (cytosol)
   Genes: mrm:A7982_02346 or hsi:BOX17_13615

7. 1-Nitro-5-Hydroxy-6-Glutathionyl-5,6-Dihydronaphthalene Glutathione-Lyase (Epoxide-Forming) (rxn04832_c), EC 2.5.1.18
   1-Nitronaphthalene-5,6-oxide + GSH ⇌ 1-Nitro-5-hydroxy-6-glutathionyl-5,6-dihydronaphthalene  (cytosol)
   Genes: mrm:A7982_02346 or hsi:BOX17_13615

8. 1-Nitro-7-Hydroxy-8-Glutathionyl-7,8-Dihydronaphthalene Glutathione-Lyase (Epoxide-Forming) (rxn04830_c), EC 2.5.1.18
   1-Nitronaphthalene-7,8-oxide + GSH ⇌ 1-Nitro-7-hydroxy-8-glutathionyl-7,8-dihydronaphthalene  (cytosol)
   Genes: mrm:A7982_02346 or hsi:BOX17_13615

9. 2,3-Dihydro-2-S-Glutathionyl-3-Hydroxy Bromobenzene Glutathione-Lyase (Epoxide-Forming) (rxn04873_c), EC 2.5.1.18
   Bromobenzene-2,3-oxide + GSH ⇌ 2,3-Dihydro-2-S-glutathionyl-3-hydroxy bromobenzene  (cytosol)
   Genes: mrm:A7982_02346 or hsi:BOX17_13615

10. 7,8-dihydro-7-hydroxy-8-S-glutathionyl-benzo[a]pyrene hydrolase (rxn15652_c), EC 2.5.1.18
   Benzo[a]pyrene-cis-7,8-dihydrodiol + GSH ⇌ 7,8-Dihydro-7-hydroxy-8-S-glutathionyl-benzo[a]pyrene + H2O  (cytosol)
   Genes: mrm:A7982_02346 or hsi:BOX17_13615

11. (1S)-Hydroxy-(2S)-Glutathionyl-1,2-Dihydronaphthalene Glutathione-Lyase (Epoxide-Forming) (rxn04811_c), EC 2.5.1.18
   (1S,2R)-Naphthalene epoxide + GSH ⇌ (1S)-Hydroxy-(2S)-glutathionyl-1,2-dihydronaphthalene  (cytosol)
   Genes: mrm:A7982_02346 or hsi:BOX17_13615

12. S-(2,2-Dichloro-1-Hydroxy)Ethyl-Glutathione 2,2-Dichloroacetaldehyde-Lyase (Glutathione-Forming) (rxn04894_c), EC 2.5.1.18
   2,2-Dichloroacetaldehyde + GSH ⇌ S-(2,2-Dichloro-1-hydroxy)ethyl glutathione  (cytosol)
   Genes: mrm:A7982_02346 or hsi:BOX17_13615

13. 4,5-Dihydro-4-Hydroxy-5-S-Glutathionyl-Benzo[A]Pyrene Glutathione-Lyase (Epoxide-Forming) (rxn04886_c), EC 2.5.1.18
   Benzo[a]pyrene-4,5-oxide + GSH ⇌ 4,5-Dihydro-4-hydroxy-5-S-glutathionyl-benzo[a]pyrene  (cytosol)
   Genes: mrm:A7982_02346 or hsi:BOX17_13615

14. 2-Bromoacetaldehyde:Glutathione S-(Formylmethyl)Transferase (rxn31883_c), EC 2.5.1.18
   2-Bromoacetaldehyde + GSH ⇌ HBr + S-(Formylmethyl)glutathione + H+  (cytosol)
   Genes: mrm:A7982_02346 or hsi:BOX17_13615

15. 1,2-Dibromoethane:Glutathione Ethylenetransferase (rxn32152_c), EC 2.5.1.18
   1,2-Dibromoethane + GSH ⇌ Glutathione episulfonium ion + H+ + 2 HBr  (cytosol)
   Genes: mrm:A7982_02346 or hsi:BOX17_13615

16. (1R)-Glutathionyl-(2R)-Hydroxy-1,2-Dihydronaphthalene Glutathione-Lyase (Epoxide-Forming) (rxn04810_c), EC 2.5.1.18
   GSH + (1S,2R)-Naphthalene epoxide ⇌ (1R)-Glutathionyl-(2R)-hydroxy-1,2-dihydronaphthalene  (cytosol)
   Genes: mrm:A7982_02346 or hsi:BOX17_13615

17. 3,4-Dihydro-3-Hydroxy-4-S-Glutathionyl Bromobenzene Glutathione-Lyase (Epoxide-Forming) (rxn04872_c), EC 2.5.1.18
   Bromobenzene-3,4-oxide + GSH ⇌ 3,4-Dihydro-3-hydroxy-4-S-glutathionyl bromobenzene  (cytosol)
   Genes: mrm:A7982_02346 or hsi:BOX17_13615

18. 1-Nitro-5-Glutathionyl-6-Hydroxy-5,6-Dihydronaphthalene Glutathione-Lyase (Epoxide-Forming) (rxn04833_c), EC 2.5.1.18
   GSH + 1-Nitronaphthalene-5,6-oxide ⇌ 1-Nitro-5-glutathionyl-6-hydroxy-5,6-dihydronaphthalene  (cytosol)
   Genes: mrm:A7982_02346 or hsi:BOX17_13615

19. (1R)-Hydroxy-(2R)-Glutathionyl-1,2-Dihydronaphthalene Glutathione-Lyase (Epoxide-Forming) (rxn04809_c), EC 2.5.1.18
   (1R,2S)-Naphthalene epoxide + GSH ⇌ (1R)-Hydroxy-(2R)-glutathionyl-1,2-dihydronaphthalene  (cytosol)
   Genes: mrm:A7982_02346 or hsi:BOX17_13615

20. 1-Nitro-7-Glutathionyl-8-Hydroxy-7,8-Dihydronaphthalene Glutathione-Lyase (Epoxide-Forming) (rxn04831_c), EC 2.5.1.18
   GSH + 1-Nitronaphthalene-7,8-oxide ⇌ 1-Nitro-7-glutathionyl-8-hydroxy-7,8-dihydronaphthalene  (cytosol)
   Genes: mrm:A7982_02346 or hsi:BOX17_13615